Sulfur metabolism in Gilliamella apicola
Subsystem of KBase model GCF_000599985.1, a genome-scale metabolic model of Gilliamella apicola. It holds 3 reactions and 3 genes.
The model file names no subsystems; reactions are grouped by the subsystem or pathway that their identifiers have in BiGG, VMH, KEGG or MetaCyc, so a group may be only a fragment of its pathway.

- APS + trdrd => AMP + H+ + Sulfite + trdox in the cytosol. AMP,sulfite:thioredoxin-disulfide oxidoreductase(adenosine-5'-phosphosulfate-forming) (EC 1.8.4.10), encoded by GAPWK_RS13300.
- 3 H2O + 3 NADP + H2S <=> 3 NADPH + 3 H+ + Sulfite in the cytosol. hydrogen-sulfide:NADP+ oxidoreductase (EC 1.8.1.2, 1.8.2.2), encoded by cysJ and cysI.
- 3-phosphoadenylylsulfate + trdrd => Adenosine 3-5-bisphosphate + H+ + Sulfite + trdox in the cytosol. adenosine 3',5'-bisphosphate,sulfite:oxidized-thioredoxin oxidoreductase (3'-phosphoadenosine-5'-phosphosulfate -forming) (EC 1.8.4.8), encoded by GAPWK_RS13300.